One subsystem of KBase model GCF_000010625.1, a genome-scale metabolic model of Microcystis aeruginosa NIES-843: 3 reactions and 3 genes.
The model file names no subsystems; reactions are grouped by the subsystem or pathway that their identifiers have in BiGG, VMH, KEGG or MetaCyc, so a group may be only a fragment of its pathway.

reaction | equation | compartment | EC | gene rule | PMID
UDP-N-acetylmuramate:L-alanine ligase (ADP-forming) | ATP + L-Alanine + UDP-MurNAc -> ADP + Phosphate + H+ + UDP-N-acetylmuramoyl-L-alanine | cytosol | 6.3.2.8 | MAE_RS10945 | -
UDP-N-acetylmuramoyl-L-alanine:D-glutamate ligase(ADP-forming) | ATP + D-Glutamate + UDP-N-acetylmuramoyl-L-alanine -> ADP + Phosphate + H+ + UDP-N-acetylmuramoyl-L-alanyl-D-glutamate | cytosol | 6.3.2.9 | MAE_RS04210 | -
glutamate racemase | L-Glutamate <-> D-Glutamate | cytosol | 5.1.1.3 | MAE_RS24165 | -

Subsystem: D-Glutamine and D-glutamate metabolism